L-histidine biosynthesis in an organism or community that the file does not name
Subsystem of filtered-Reactions.tbl (DriesClose/Validation-PaRMMoSaHN), a genome-scale metabolic model of an organism or community that the file does not name. It holds 11 reactions and 9 genes.

- ATP + PRPP -> PPi + H+ + Phosphoribosyl-ATP in the cytosol. 1-(5-phospho-D-ribosyl)-ATP:diphosphate phospho-alpha-D-ribosyl-transferase (EC 2.4.2.17), encoded by EABAIN_06390.
- H2O + Phosphoribosyl-ATP -> PPi + 2 H+ + Phosphoribosyl-AMP in the cytosol. Phosphoribosyl-ATP pyrophosphohydrolase (EC 3.6.1.31), encoded by EABAIN_06430.
- H2O + Phosphoribosyl-AMP <-> phosphoribosylformiminoaicar-phosphate in the cytosol. 1-(5-phospho-D-ribosyl)-AMP 1,6-hydrolase (EC 3.5.4.19), encoded by EABAIN_06430.
- H+ + phosphoribosylformiminoaicar-phosphate <-> phosphoribulosylformimino-AICAR-phosphate in the cytosol. N-(5'-Phospho-D-ribosylformimino)-5-amino-1- (5''-phospho-D-ribosyl)-4-imidazolecarboxamide ketol-isomerase (EC 5.3.1.16), encoded by EABAIN_06420.
- 2 H+ + L-Glutamate + D-erythro-imidazol-glycerol-phosphate + AICAR <-> L-Glutamine + phosphoribulosylformimino-AICAR-phosphate in the cytosol. Imidazole-glycerol-3-phosphate synthase (EC 4.3.2.10), encoded by EABAIN_06415 and (EABAIN_06420 or EABAIN_06425).
- H2O + L-histidinol-phosphate -> Phosphate + L-Histidinol in the cytosol. L-Histidinol-phosphate phosphohydrolase (EC 3.1.3.15), encoded by EABAIN_06435.
- H2O + 2 NAD + L-Histidinol -> 3 H+ + 2 NADH + L-Histidine in the cytosol. L-Histidinol:NAD+ oxidoreductase (EC 1.1.1.23), encoded by EABAIN_06395.
- NAD + L-Histidinol <-> H+ + NADH + L-Histidinal in the cytosol. L-Histidinol:NAD+ oxidoreductase (EC 1.1.1.23), encoded by EABAIN_06395.
- H2O + NAD + L-Histidinal -> 2 H+ + NADH + L-Histidine in the cytosol. L-Histidinal:NAD+ oxidoreductase (EC 1.1.1.23), encoded by EABAIN_06395.
- 2-Oxoglutarate + L-histidinol-phosphate <-> L-Glutamate + imidazole acetol-phosphate in the cytosol. 5-Amino-2-oxopentanoate:2-oxoglutarate aminotransferase (EC 2.6.1.9), encoded by EABAIN_06380.
- D-erythro-imidazol-glycerol-phosphate -> H2O + imidazole acetol-phosphate in the cytosol. D-erythro-1-(Imidazol-4-yl)glycerol 3-phosphate hydro-lyase (EC 4.2.1.19), encoded by EABAIN_06405.